One subsystem of target_model_Cluster24_nrps (kaist-sbml/gem), a genome-scale metabolic model of an organism or community that the file does not name: 232 reactions and 86 genes (part 1 of 3).

- H+ + Acetoacetyl-ACP + NADPH ⇌ (3R)-3-Hydroxyacyl-[acyl-carrier protein] + NADP+ in the cytoplasm. 3-oxoacyl-[acyl-carrier-protein] reductase (n-C4:0) (EC 1.1.1.100), encoded by SVEN_RS05880 or SVEN_RS07770 or SVEN_RS07105 or SVEN_RS04390 or SVEN_RS30945 or SVEN_RS29680 or SVEN_RS08140 or SVEN_RS07770 or SVEN_RS08135 or SVEN_RS07105 or SVEN_RS09815 or SVEN_RS04390 or SVEN_RS14785 or SVEN_RS30945 or SVEN_RS09090 or SVEN_RS10985 or SVEN_RS02390 or SVEN_RS29170 or SVEN_RS26830 or SVEN_RS30320 or SVEN_RS07245 or SVEN_RS29625 or SVEN_RS24335 or SVEN_RS20315 or SVEN_RS04390 or SVEN_RS10985 or SVEN_RS02390 or SVEN_RS30320.
- Malonyl-[acyl-carrier protein] + Propionyl-ACP (n-C3:0ACP) + H+ → CO2 + acyl carrier protein + 3-Oxopentanoyl-[acyl-carrier protein] in the cytoplasm. 3-oxoacyl-[acyl-carrier-protein] synthase (n-C5:0), encoded by SVEN_RS10855 or SVEN_RS30915 or SVEN_RS33660 or SVEN_RS30710 or SVEN_RS10855 or SVEN_RS33655 or SVEN_RS30915 or SVEN_RS29670 or SVEN_RS33660 or SVEN_RS29650 or SVEN_RS30710.
- H+ + 3-Oxopentanoyl-[acyl-carrier protein] + NADPH ⇌ (R)-3-Hydroxypentanoyl-[acyl-carrier protein] + NADP+ in the cytoplasm. 3-oxoacyl-[acyl-carrier-protein] reductase (n-C5:0), encoded by SVEN_RS05880 or SVEN_RS07770 or SVEN_RS07105 or SVEN_RS04390 or SVEN_RS30945 or SVEN_RS29680 or SVEN_RS08140 or SVEN_RS07770 or SVEN_RS08135 or SVEN_RS07105 or SVEN_RS09815 or SVEN_RS04390 or SVEN_RS14785 or SVEN_RS30945 or SVEN_RS09090 or SVEN_RS10985 or SVEN_RS02390 or SVEN_RS29170 or SVEN_RS26830 or SVEN_RS30320 or SVEN_RS07245 or SVEN_RS29625 or SVEN_RS24335 or SVEN_RS20315 or SVEN_RS04390 or SVEN_RS10985 or SVEN_RS02390 or SVEN_RS30320.
- (R)-3-Hydroxypentanoyl-[acyl-carrier protein] → H2O + trans-pent-2-enoyl-[acyl-carrier protein] in the cytoplasm. 3-hydroxyacyl-[acyl-carrier-protein] dehydratase (n-C5:0), no gene assigned.
- NADH + trans-pent-2-enoyl-[acyl-carrier protein] + H+ → NAD+ + Pentanoyl-ACP (n-C5:0ACP) in the cytoplasm. enoyl-[acyl-carrier-protein] reductase (NADH) (n-C5:0), encoded by SVEN_RS07100 or SVEN_RS30705.
- Malonyl-[acyl-carrier protein] + Pentanoyl-ACP (n-C5:0ACP) + H+ → CO2 + acyl carrier protein + 3-Oxoheptanoyl-[acyl-carrier protein] in the cytoplasm. 3-oxoacyl-[acyl-carrier-protein] synthase (n-C7:0), encoded by SVEN_RS10855 or SVEN_RS30915 or SVEN_RS33660 or SVEN_RS30710 or SVEN_RS10855 or SVEN_RS33655 or SVEN_RS30915 or SVEN_RS29670 or SVEN_RS33660 or SVEN_RS29650 or SVEN_RS30710.
- NADPH + 3-Oxoheptanoyl-[acyl-carrier protein] + H+ ⇌ NADP+ + (R)-3-Hydroxyheptanoyl-[acyl-carrier protein] in the cytoplasm. 3-oxoacyl-[acyl-carrier-protein] reductase (n-C7:0), encoded by SVEN_RS05880 or SVEN_RS07770 or SVEN_RS07105 or SVEN_RS04390 or SVEN_RS30945 or SVEN_RS29680 or SVEN_RS08140 or SVEN_RS07770 or SVEN_RS08135 or SVEN_RS07105 or SVEN_RS09815 or SVEN_RS04390 or SVEN_RS14785 or SVEN_RS30945 or SVEN_RS09090 or SVEN_RS10985 or SVEN_RS02390 or SVEN_RS29170 or SVEN_RS26830 or SVEN_RS30320 or SVEN_RS07245 or SVEN_RS29625 or SVEN_RS24335 or SVEN_RS20315 or SVEN_RS04390 or SVEN_RS10985 or SVEN_RS02390 or SVEN_RS30320.
- (R)-3-Hydroxyheptanoyl-[acyl-carrier protein] → trans-hep-2-enoyl-[acyl-carrier protein] + H2O in the cytoplasm. 3-hydroxyacyl-[acyl-carrier-protein] dehydratase (n-C7:0), no gene assigned.
- trans-hep-2-enoyl-[acyl-carrier protein] + H+ + NADH → Heptanoyl-ACP (n-C7:0ACP) + NAD+ in the cytoplasm. enoyl-[acyl-carrier-protein] reductase (NADH) (n-C7:0), encoded by SVEN_RS07100 or SVEN_RS30705.
- Malonyl-[acyl-carrier protein] + Heptanoyl-ACP (n-C7:0ACP) + H+ → 3-Oxononanoyl-[acyl-carrier protein] + CO2 + acyl carrier protein in the cytoplasm. 3-oxoacyl-[acyl-carrier-protein] synthase (n-C9:0), encoded by SVEN_RS10855 or SVEN_RS30915 or SVEN_RS33660 or SVEN_RS30710 or SVEN_RS10855 or SVEN_RS33655 or SVEN_RS30915 or SVEN_RS29670 or SVEN_RS33660 or SVEN_RS29650 or SVEN_RS30710.
- 3-Oxononanoyl-[acyl-carrier protein] + NADPH + H+ ⇌ (R)-3-Hydroxynonanoyl-[acyl-carrier protein] + NADP+ in the cytoplasm. 3-oxoacyl-[acyl-carrier-protein] reductase (n-C9:0), encoded by SVEN_RS05880 or SVEN_RS07770 or SVEN_RS07105 or SVEN_RS04390 or SVEN_RS30945 or SVEN_RS29680 or SVEN_RS08140 or SVEN_RS07770 or SVEN_RS08135 or SVEN_RS07105 or SVEN_RS09815 or SVEN_RS04390 or SVEN_RS14785 or SVEN_RS30945 or SVEN_RS09090 or SVEN_RS10985 or SVEN_RS02390 or SVEN_RS29170 or SVEN_RS26830 or SVEN_RS30320 or SVEN_RS07245 or SVEN_RS29625 or SVEN_RS24335 or SVEN_RS20315 or SVEN_RS04390 or SVEN_RS10985 or SVEN_RS02390 or SVEN_RS30320.
- (R)-3-Hydroxynonanoyl-[acyl-carrier protein] → H2O + trans-non-2-enoyl-[acyl-carrier protein] in the cytoplasm. 3-hydroxyacyl-[acyl-carrier-protein] dehydratase (n-C9:0), no gene assigned.
- H+ + NADH + trans-non-2-enoyl-[acyl-carrier protein] → NAD+ + Nonanoyl-ACP (n-C9:0ACP) in the cytoplasm. enoyl-[acyl-carrier-protein] reductase (NADH) (n-C9:0), encoded by SVEN_RS07100 or SVEN_RS30705.
- Nonanoyl-ACP (n-C9:0ACP) + Malonyl-[acyl-carrier protein] + H+ → CO2 + acyl carrier protein + 3-Oxoundecanoyl-[acyl-carrier protein] in the cytoplasm. 3-oxoacyl-[acyl-carrier-protein] synthase (n-C11:0), encoded by SVEN_RS10855 or SVEN_RS30915 or SVEN_RS33660 or SVEN_RS30710 or SVEN_RS10855 or SVEN_RS33655 or SVEN_RS30915 or SVEN_RS29670 or SVEN_RS33660 or SVEN_RS29650 or SVEN_RS30710.
- 3-Oxoundecanoyl-[acyl-carrier protein] + NADPH + H+ ⇌ (R)-3-Hydroxyundecanoyl-[acyl-carrier protein] + NADP+ in the cytoplasm. 3-oxoacyl-[acyl-carrier-protein] reductase (n-C11:0), encoded by SVEN_RS05880 or SVEN_RS07770 or SVEN_RS07105 or SVEN_RS04390 or SVEN_RS30945 or SVEN_RS29680 or SVEN_RS08140 or SVEN_RS07770 or SVEN_RS08135 or SVEN_RS07105 or SVEN_RS09815 or SVEN_RS04390 or SVEN_RS14785 or SVEN_RS30945 or SVEN_RS09090 or SVEN_RS10985 or SVEN_RS02390 or SVEN_RS29170 or SVEN_RS26830 or SVEN_RS30320 or SVEN_RS07245 or SVEN_RS29625 or SVEN_RS24335 or SVEN_RS20315 or SVEN_RS04390 or SVEN_RS10985 or SVEN_RS02390 or SVEN_RS30320.
- (R)-3-Hydroxyundecanoyl-[acyl-carrier protein] → H2O + trans-undec-2-enoyl-[acyl-carrier protein] in the cytoplasm. 3-hydroxyacyl-[acyl-carrier-protein] dehydratase (n-C11:0), no gene assigned.
- NADH + H+ + trans-undec-2-enoyl-[acyl-carrier protein] → Undecanoyl-ACP (n-C11:0ACP) + NAD+ in the cytoplasm. enoyl-[acyl-carrier-protein] reductase (NADH) (n-C11:0), encoded by SVEN_RS07100 or SVEN_RS30705.
- Malonyl-[acyl-carrier protein] + Undecanoyl-ACP (n-C11:0ACP) + H+ → 3-Oxotridecanoyl-[acyl-carrier protein] + acyl carrier protein + CO2 in the cytoplasm. 3-oxoacyl-[acyl-carrier-protein] synthase (n-C13:0), encoded by SVEN_RS10855 or SVEN_RS30915 or SVEN_RS33660 or SVEN_RS30710 or SVEN_RS10855 or SVEN_RS33655 or SVEN_RS30915 or SVEN_RS29670 or SVEN_RS33660 or SVEN_RS29650 or SVEN_RS30710.
- NADPH + H+ + 3-Oxotridecanoyl-[acyl-carrier protein] ⇌ (R)-3-Hydroxytridecanoyl-[acyl-carrier protein] + NADP+ in the cytoplasm. 3-oxoacyl-[acyl-carrier-protein] reductase (n-C13:0), encoded by SVEN_RS05880 or SVEN_RS07770 or SVEN_RS07105 or SVEN_RS04390 or SVEN_RS30945 or SVEN_RS29680 or SVEN_RS08140 or SVEN_RS07770 or SVEN_RS08135 or SVEN_RS07105 or SVEN_RS09815 or SVEN_RS04390 or SVEN_RS14785 or SVEN_RS30945 or SVEN_RS09090 or SVEN_RS10985 or SVEN_RS02390 or SVEN_RS29170 or SVEN_RS26830 or SVEN_RS30320 or SVEN_RS07245 or SVEN_RS29625 or SVEN_RS24335 or SVEN_RS20315 or SVEN_RS04390 or SVEN_RS10985 or SVEN_RS02390 or SVEN_RS30320.
- (R)-3-Hydroxytridecanoyl-[acyl-carrier protein] → trans-tridec-2-enoyl-[acyl-carrier protein] + H2O in the cytoplasm. 3-hydroxyacyl-[acyl-carrier-protein] dehydratase (n-C13:0), no gene assigned.
- NADH + H+ + trans-tridec-2-enoyl-[acyl-carrier protein] → NAD+ + Tridecanoyl-ACP (n-C13:0ACP) in the cytoplasm. enoyl-[acyl-carrier-protein] reductase (NADH) (n-C13:0), encoded by SVEN_RS07100 or SVEN_RS30705.
- Malonyl-[acyl-carrier protein] + Tridecanoyl-ACP (n-C13:0ACP) + H+ → CO2 + acyl carrier protein + 3-Oxopentadecanoyl-[acyl-carrier protein] in the cytoplasm. 3-oxoacyl-[acyl-carrier-protein] synthase (n-C15:0), encoded by SVEN_RS10855 or SVEN_RS30915 or SVEN_RS33660 or SVEN_RS30710 or SVEN_RS10855 or SVEN_RS33655 or SVEN_RS30915 or SVEN_RS29670 or SVEN_RS33660 or SVEN_RS29650 or SVEN_RS30710.
- H+ + NADPH + 3-Oxopentadecanoyl-[acyl-carrier protein] ⇌ NADP+ + (R)-3-Hydroxypentadecanoyl-[acyl-carrier protein] in the cytoplasm. 3-oxoacyl-[acyl-carrier-protein] reductase (n-C15:0), encoded by SVEN_RS05880 or SVEN_RS07770 or SVEN_RS07105 or SVEN_RS04390 or SVEN_RS30945 or SVEN_RS29680 or SVEN_RS08140 or SVEN_RS07770 or SVEN_RS08135 or SVEN_RS07105 or SVEN_RS09815 or SVEN_RS04390 or SVEN_RS14785 or SVEN_RS30945 or SVEN_RS09090 or SVEN_RS10985 or SVEN_RS02390 or SVEN_RS29170 or SVEN_RS26830 or SVEN_RS30320 or SVEN_RS07245 or SVEN_RS29625 or SVEN_RS24335 or SVEN_RS20315 or SVEN_RS04390 or SVEN_RS10985 or SVEN_RS02390 or SVEN_RS30320.
- (R)-3-Hydroxypentadecanoyl-[acyl-carrier protein] → trans-pentadec-2-enoyl-[acyl-carrier protein] + H2O in the cytoplasm. 3-hydroxyacyl-[acyl-carrier-protein] dehydratase (n-C15:0), no gene assigned.
- NADH + trans-pentadec-2-enoyl-[acyl-carrier protein] + H+ → NAD+ + Pentadecanoyl-ACP (n-C15:0ACP) in the cytoplasm. enoyl-[acyl-carrier-protein] reductase (NADH) (n-C15:0), encoded by SVEN_RS07100 or SVEN_RS30705.
- Malonyl-[acyl-carrier protein] + Pentadecanoyl-ACP (n-C15:0ACP) + H+ → CO2 + acyl carrier protein + 3-Oxoheptadecanoyl-[acyl-carrier protein] in the cytoplasm. 3-oxoacyl-[acyl-carrier-protein] synthase (n-C17:0), encoded by SVEN_RS10855 or SVEN_RS30915 or SVEN_RS33660 or SVEN_RS30710 or SVEN_RS10855 or SVEN_RS33655 or SVEN_RS30915 or SVEN_RS29670 or SVEN_RS33660 or SVEN_RS29650 or SVEN_RS30710.
- NADPH + H+ + 3-Oxoheptadecanoyl-[acyl-carrier protein] ⇌ (R)-3-Hydroxyheptadecanoyl-[acyl-carrier protein] + NADP+ in the cytoplasm. 3-oxoacyl-[acyl-carrier-protein] reductase (n-C17:0), encoded by SVEN_RS05880 or SVEN_RS07770 or SVEN_RS07105 or SVEN_RS04390 or SVEN_RS30945 or SVEN_RS29680 or SVEN_RS08140 or SVEN_RS07770 or SVEN_RS08135 or SVEN_RS07105 or SVEN_RS09815 or SVEN_RS04390 or SVEN_RS14785 or SVEN_RS30945 or SVEN_RS09090 or SVEN_RS10985 or SVEN_RS02390 or SVEN_RS29170 or SVEN_RS26830 or SVEN_RS30320 or SVEN_RS07245 or SVEN_RS29625 or SVEN_RS24335 or SVEN_RS20315 or SVEN_RS04390 or SVEN_RS10985 or SVEN_RS02390 or SVEN_RS30320.
- trans-pentadec-2-enoyl-[acyl-carrier protein] + NADPH + H+ → NADP+ + Pentadecanoyl-ACP (n-C15:0ACP) in the cytoplasm. enoyl-[acyl-carrier-protein] reductase (NADPH) (n-C15:0), encoded by SVEN_RS07100 or SVEN_RS30705.
- H+ + NADPH + trans-tridec-2-enoyl-[acyl-carrier protein] → Tridecanoyl-ACP (n-C13:0ACP) + NADP+ in the cytoplasm. enoyl-[acyl-carrier-protein] reductase (NADPH) (n-C13:0), encoded by SVEN_RS07100 or SVEN_RS30705.
- trans-undec-2-enoyl-[acyl-carrier protein] + H+ + NADPH → Undecanoyl-ACP (n-C11:0ACP) + NADP+ in the cytoplasm. enoyl-[acyl-carrier-protein] reductase (NADPH) (n-C11:0), encoded by SVEN_RS07100 or SVEN_RS30705.
- trans-non-2-enoyl-[acyl-carrier protein] + NADPH + H+ → NADP+ + Nonanoyl-ACP (n-C9:0ACP) in the cytoplasm. enoyl-[acyl-carrier-protein] reductase (NADPH) (n-C9:0), encoded by SVEN_RS07100 or SVEN_RS30705.
- H+ + NADPH + trans-hep-2-enoyl-[acyl-carrier protein] → Heptanoyl-ACP (n-C7:0ACP) + NADP+ in the cytoplasm. enoyl-[acyl-carrier-protein] reductase (NADPH) (n-C7:0), encoded by SVEN_RS07100 or SVEN_RS30705.
- H+ + trans-pent-2-enoyl-[acyl-carrier protein] + NADPH → NADP+ + Pentanoyl-ACP (n-C5:0ACP) in the cytoplasm. enoyl-[acyl-carrier-protein] reductase (NADPH) (n-C5:0), encoded by SVEN_RS07100 or SVEN_RS30705.
- Malonyl-[acyl-carrier protein] + Ante-isovaleryl-ACP (ante-iso-C5:0ACP) + H+ → CO2 + acyl carrier protein + 3-Oxoante-isoheptanoyl-[acyl-carrier protein] in the cytoplasm. 3-oxoacyl-[acyl-carrier-protein] synthase (ante-iso-C7:0), encoded by SVEN_RS10855 or SVEN_RS30915 or SVEN_RS33660 or SVEN_RS30710 or SVEN_RS10855 or SVEN_RS33655 or SVEN_RS30915 or SVEN_RS29670 or SVEN_RS33660 or SVEN_RS29650 or SVEN_RS30710.
- H+ + 3-Oxoante-isoheptanoyl-[acyl-carrier protein] + NADPH ⇌ NADP+ + (R)-3-Hydroxyante-isoheptanoyl-[acyl-carrier protein] in the cytoplasm. 3-oxoacyl-[acyl-carrier-protein] reductase (ante-iso-C7:0), encoded by SVEN_RS05880 or SVEN_RS07770 or SVEN_RS07105 or SVEN_RS04390 or SVEN_RS30945 or SVEN_RS29680 or SVEN_RS08140 or SVEN_RS07770 or SVEN_RS08135 or SVEN_RS07105 or SVEN_RS09815 or SVEN_RS04390 or SVEN_RS14785 or SVEN_RS30945 or SVEN_RS09090 or SVEN_RS10985 or SVEN_RS02390 or SVEN_RS29170 or SVEN_RS26830 or SVEN_RS30320 or SVEN_RS07245 or SVEN_RS29625 or SVEN_RS24335 or SVEN_RS20315 or SVEN_RS04390 or SVEN_RS10985 or SVEN_RS02390 or SVEN_RS30320.
- (R)-3-Hydroxyante-isoheptanoyl-[acyl-carrier protein] → trans-ante-isohep-2-enoyl-[acyl-carrier protein] + H2O in the cytoplasm. 3-hydroxyacyl-[acyl-carrier-protein] dehydratase (ante-iso-C7:0), no gene assigned.
- H+ + NADH + trans-ante-isohep-2-enoyl-[acyl-carrier protein] → NAD+ + Ante-isoheptanoyl-ACP (ante-iso-C7:0ACP) in the cytoplasm. enoyl-[acyl-carrier-protein] reductase (NADH) (ante-iso-C7:0), encoded by SVEN_RS07100 or SVEN_RS30705.
- Malonyl-[acyl-carrier protein] + H+ + Ante-isoheptanoyl-ACP (ante-iso-C7:0ACP) → CO2 + 3-Oxoante-isononanoyl-[acyl-carrier protein] + acyl carrier protein in the cytoplasm. 3-oxoacyl-[acyl-carrier-protein] synthase (ante-iso-C9:0), encoded by SVEN_RS10855 or SVEN_RS30915 or SVEN_RS33660 or SVEN_RS30710 or SVEN_RS10855 or SVEN_RS33655 or SVEN_RS30915 or SVEN_RS29670 or SVEN_RS33660 or SVEN_RS29650 or SVEN_RS30710.
- NADPH + H+ + 3-Oxoante-isononanoyl-[acyl-carrier protein] ⇌ NADP+ + (R)-3-Hydroxyante-isononanoyl-[acyl-carrier protein] in the cytoplasm. 3-oxoacyl-[acyl-carrier-protein] reductase (ante-iso-C9:0), encoded by SVEN_RS05880 or SVEN_RS07770 or SVEN_RS07105 or SVEN_RS04390 or SVEN_RS30945 or SVEN_RS29680 or SVEN_RS08140 or SVEN_RS07770 or SVEN_RS08135 or SVEN_RS07105 or SVEN_RS09815 or SVEN_RS04390 or SVEN_RS14785 or SVEN_RS30945 or SVEN_RS09090 or SVEN_RS10985 or SVEN_RS02390 or SVEN_RS29170 or SVEN_RS26830 or SVEN_RS30320 or SVEN_RS07245 or SVEN_RS29625 or SVEN_RS24335 or SVEN_RS20315 or SVEN_RS04390 or SVEN_RS10985 or SVEN_RS02390 or SVEN_RS30320.
- (R)-3-Hydroxyante-isononanoyl-[acyl-carrier protein] → trans-ante-isonon-2-enoyl-[acyl-carrier protein] + H2O in the cytoplasm. 3-hydroxyacyl-[acyl-carrier-protein] dehydratase (ante-iso-C9:0), no gene assigned.
- NADH + H+ + trans-ante-isonon-2-enoyl-[acyl-carrier protein] → Ante-isononanoyl-ACP (ante-iso-C9:0ACP) + NAD+ in the cytoplasm. enoyl-[acyl-carrier-protein] reductase (NADH) (ante-iso-C9:0), encoded by SVEN_RS07100 or SVEN_RS30705.
- Malonyl-[acyl-carrier protein] + Ante-isononanoyl-ACP (ante-iso-C9:0ACP) + H+ → CO2 + acyl carrier protein + 3-Oxoante-isoundecanoyl-[acyl-carrier protein] in the cytoplasm. 3-oxoacyl-[acyl-carrier-protein] synthase (ante-iso-C11:0), encoded by SVEN_RS10855 or SVEN_RS30915 or SVEN_RS33660 or SVEN_RS30710 or SVEN_RS10855 or SVEN_RS33655 or SVEN_RS30915 or SVEN_RS29670 or SVEN_RS33660 or SVEN_RS29650 or SVEN_RS30710.
- 3-Oxoante-isoundecanoyl-[acyl-carrier protein] + H+ + NADPH ⇌ NADP+ + (R)-3-Hydroxyante-isoundecanoyl-[acyl-carrier protein] in the cytoplasm. 3-oxoacyl-[acyl-carrier-protein] reductase (ante-iso-C11:0), encoded by SVEN_RS05880 or SVEN_RS07770 or SVEN_RS07105 or SVEN_RS04390 or SVEN_RS30945 or SVEN_RS29680 or SVEN_RS08140 or SVEN_RS07770 or SVEN_RS08135 or SVEN_RS07105 or SVEN_RS09815 or SVEN_RS04390 or SVEN_RS14785 or SVEN_RS30945 or SVEN_RS09090 or SVEN_RS10985 or SVEN_RS02390 or SVEN_RS29170 or SVEN_RS26830 or SVEN_RS30320 or SVEN_RS07245 or SVEN_RS29625 or SVEN_RS24335 or SVEN_RS20315 or SVEN_RS04390 or SVEN_RS10985 or SVEN_RS02390 or SVEN_RS30320.
- (R)-3-Hydroxyante-isoundecanoyl-[acyl-carrier protein] → trans-ante-isoundec-2-enoyl-[acyl-carrier protein] + H2O in the cytoplasm. 3-hydroxyacyl-[acyl-carrier-protein] dehydratase (ante-iso-C11:0), no gene assigned.
- NADH + H+ + trans-ante-isoundec-2-enoyl-[acyl-carrier protein] → Ante-isoundecanoyl-ACP (ante-iso-C11:0ACP) + NAD+ in the cytoplasm. enoyl-[acyl-carrier-protein] reductase (NADH) (ante-iso-C11:0), encoded by SVEN_RS07100 or SVEN_RS30705.
- Malonyl-[acyl-carrier protein] + Ante-isoundecanoyl-ACP (ante-iso-C11:0ACP) + H+ → CO2 + 3-Oxoante-isotridecanoyl-[acyl-carrier protein] + acyl carrier protein in the cytoplasm. 3-oxoacyl-[acyl-carrier-protein] synthase (ante-iso-C13:0), encoded by SVEN_RS10855 or SVEN_RS30915 or SVEN_RS33660 or SVEN_RS30710 or SVEN_RS10855 or SVEN_RS33655 or SVEN_RS30915 or SVEN_RS29670 or SVEN_RS33660 or SVEN_RS29650 or SVEN_RS30710.
- 3-Oxoante-isotridecanoyl-[acyl-carrier protein] + H+ + NADPH ⇌ NADP+ + (R)-3-Hydroxyante-isotridecanoyl-[acyl-carrier protein] in the cytoplasm. 3-oxoacyl-[acyl-carrier-protein] reductase (ante-iso-C13:0), encoded by SVEN_RS05880 or SVEN_RS07770 or SVEN_RS07105 or SVEN_RS04390 or SVEN_RS30945 or SVEN_RS29680 or SVEN_RS08140 or SVEN_RS07770 or SVEN_RS08135 or SVEN_RS07105 or SVEN_RS09815 or SVEN_RS04390 or SVEN_RS14785 or SVEN_RS30945 or SVEN_RS09090 or SVEN_RS10985 or SVEN_RS02390 or SVEN_RS29170 or SVEN_RS26830 or SVEN_RS30320 or SVEN_RS07245 or SVEN_RS29625 or SVEN_RS24335 or SVEN_RS20315 or SVEN_RS04390 or SVEN_RS10985 or SVEN_RS02390 or SVEN_RS30320.
- (R)-3-Hydroxyante-isotridecanoyl-[acyl-carrier protein] → trans-ante-isotridec-2-enoyl-[acyl-carrier protein] + H2O in the cytoplasm. 3-hydroxyacyl-[acyl-carrier-protein] dehydratase (ante-iso-C13:0), no gene assigned.
- NADH + H+ + trans-ante-isotridec-2-enoyl-[acyl-carrier protein] → NAD+ + Ante-isotridecanoyl-ACP (ante-iso-C13:0ACP) in the cytoplasm. enoyl-[acyl-carrier-protein] reductase (NADH) (ante-iso-C13:0), encoded by SVEN_RS07100 or SVEN_RS30705.
- Malonyl-[acyl-carrier protein] + H+ + Ante-isotridecanoyl-ACP (ante-iso-C13:0ACP) → CO2 + acyl carrier protein + 3-Oxoante-isopentadecanoyl-[acyl-carrier protein] in the cytoplasm. 3-oxoacyl-[acyl-carrier-protein] synthase (ante-iso-C15:0), encoded by SVEN_RS10855 or SVEN_RS30915 or SVEN_RS33660 or SVEN_RS30710 or SVEN_RS10855 or SVEN_RS33655 or SVEN_RS30915 or SVEN_RS29670 or SVEN_RS33660 or SVEN_RS29650 or SVEN_RS30710.
- H+ + 3-Oxoante-isopentadecanoyl-[acyl-carrier protein] + NADPH ⇌ NADP+ + (R)-3-Hydroxyante-isopentadecanoyl-[acyl-carrier protein] in the cytoplasm. 3-oxoacyl-[acyl-carrier-protein] reductase (ante-iso-C15:0), encoded by SVEN_RS05880 or SVEN_RS07770 or SVEN_RS07105 or SVEN_RS04390 or SVEN_RS30945 or SVEN_RS29680 or SVEN_RS08140 or SVEN_RS07770 or SVEN_RS08135 or SVEN_RS07105 or SVEN_RS09815 or SVEN_RS04390 or SVEN_RS14785 or SVEN_RS30945 or SVEN_RS09090 or SVEN_RS10985 or SVEN_RS02390 or SVEN_RS29170 or SVEN_RS26830 or SVEN_RS30320 or SVEN_RS07245 or SVEN_RS29625 or SVEN_RS24335 or SVEN_RS20315 or SVEN_RS04390 or SVEN_RS10985 or SVEN_RS02390 or SVEN_RS30320.
- (R)-3-Hydroxyante-isopentadecanoyl-[acyl-carrier protein] → trans-ante-isopentadec-2-enoyl-[acyl-carrier protein] + H2O in the cytoplasm. 3-hydroxyacyl-[acyl-carrier-protein] dehydratase (ante-iso-C15:0), no gene assigned.
- NADH + trans-ante-isopentadec-2-enoyl-[acyl-carrier protein] + H+ → Ante-isopentadecanoyl-ACP (ante-iso-C15:0ACP) + NAD+ in the cytoplasm. enoyl-[acyl-carrier-protein] reductase (NADH) (ante-iso-C15:0), encoded by SVEN_RS07100 or SVEN_RS30705.
- Malonyl-[acyl-carrier protein] + Ante-isopentadecanoyl-ACP (ante-iso-C15:0ACP) + H+ → CO2 + acyl carrier protein + 3-Oxoante-isoheptadecanoyl-[acyl-carrier protein] in the cytoplasm. 3-oxoacyl-[acyl-carrier-protein] synthase (ante-iso-C17:0), encoded by SVEN_RS10855 or SVEN_RS30915 or SVEN_RS33660 or SVEN_RS30710 or SVEN_RS10855 or SVEN_RS33655 or SVEN_RS30915 or SVEN_RS29670 or SVEN_RS33660 or SVEN_RS29650 or SVEN_RS30710.
- NADPH + H+ + 3-Oxoante-isoheptadecanoyl-[acyl-carrier protein] ⇌ NADP+ + (R)-3-Hydroxyante-isoheptadecanoyl-[acyl-carrier protein] in the cytoplasm. 3-oxoacyl-[acyl-carrier-protein] reductase (ante-iso-C17:0), encoded by SVEN_RS05880 or SVEN_RS07770 or SVEN_RS07105 or SVEN_RS04390 or SVEN_RS30945 or SVEN_RS29680 or SVEN_RS08140 or SVEN_RS07770 or SVEN_RS08135 or SVEN_RS07105 or SVEN_RS09815 or SVEN_RS04390 or SVEN_RS14785 or SVEN_RS30945 or SVEN_RS09090 or SVEN_RS10985 or SVEN_RS02390 or SVEN_RS29170 or SVEN_RS26830 or SVEN_RS30320 or SVEN_RS07245 or SVEN_RS29625 or SVEN_RS24335 or SVEN_RS20315 or SVEN_RS04390 or SVEN_RS10985 or SVEN_RS02390 or SVEN_RS30320.
- (R)-3-Hydroxyante-isoheptadecanoyl-[acyl-carrier protein] → H2O + trans-ante-isoheptadec-2-enoyl-[acyl-carrier protein] in the cytoplasm. 3-hydroxyacyl-[acyl-carrier-protein] dehydratase (ante-iso-C17:0), no gene assigned.
- NADH + trans-ante-isoheptadec-2-enoyl-[acyl-carrier protein] + H+ → NAD+ + Ante-isoheptadecanoyl-ACP (ante-iso-C17:0ACP) in the cytoplasm. enoyl-[acyl-carrier-protein] reductase (NADH) (ante-iso-C17:0), encoded by SVEN_RS07100 or SVEN_RS30705.
- NADPH + trans-ante-isoheptadec-2-enoyl-[acyl-carrier protein] + H+ → NADP+ + Ante-isoheptadecanoyl-ACP (ante-iso-C17:0ACP) in the cytoplasm. enoyl-[acyl-carrier-protein] reductase (NADPH) (ante-iso-C17:0), encoded by SVEN_RS07100 or SVEN_RS30705.
- trans-ante-isopentadec-2-enoyl-[acyl-carrier protein] + H+ + NADPH → NADP+ + Ante-isopentadecanoyl-ACP (ante-iso-C15:0ACP) in the cytoplasm. enoyl-[acyl-carrier-protein] reductase (NADPH) (ante-iso-C15:0), encoded by SVEN_RS07100 or SVEN_RS30705.
- trans-ante-isotridec-2-enoyl-[acyl-carrier protein] + NADPH + H+ → NADP+ + Ante-isotridecanoyl-ACP (ante-iso-C13:0ACP) in the cytoplasm. enoyl-[acyl-carrier-protein] reductase (NADPH) (ante-iso-C13:0), encoded by SVEN_RS07100 or SVEN_RS30705.
- NADPH + H+ + trans-ante-isoundec-2-enoyl-[acyl-carrier protein] → Ante-isoundecanoyl-ACP (ante-iso-C11:0ACP) + NADP+ in the cytoplasm. enoyl-[acyl-carrier-protein] reductase (NADPH) (ante-iso-C11:0), encoded by SVEN_RS07100 or SVEN_RS30705.
- H+ + NADPH + trans-ante-isonon-2-enoyl-[acyl-carrier protein] → Ante-isononanoyl-ACP (ante-iso-C9:0ACP) + NADP+ in the cytoplasm. enoyl-[acyl-carrier-protein] reductase (NADPH) (ante-iso-C9:0), encoded by SVEN_RS07100 or SVEN_RS30705.
- trans-ante-isohep-2-enoyl-[acyl-carrier protein] + NADPH + H+ → Ante-isoheptanoyl-ACP (ante-iso-C7:0ACP) + NADP+ in the cytoplasm. enoyl-[acyl-carrier-protein] reductase (NADPH) (ante-iso-C7:0), encoded by SVEN_RS07100 or SVEN_RS30705.
- Malonyl-[acyl-carrier protein] + Isobutyryl-ACP (iso-C4:0ACP) + H+ → CO2 + acyl carrier protein + 3-Oxoisohexanoyl-[acyl-carrier protein] in the cytoplasm. 3-oxoacyl-[acyl-carrier-protein] synthase (iso-C6:0), encoded by SVEN_RS10855 or SVEN_RS30915 or SVEN_RS33660 or SVEN_RS30710 or SVEN_RS10855 or SVEN_RS33655 or SVEN_RS30915 or SVEN_RS29670 or SVEN_RS33660 or SVEN_RS29650 or SVEN_RS30710.
- 3-Oxoisohexanoyl-[acyl-carrier protein] + H+ + NADPH ⇌ (R)-3-Hydroxyisohexanoyl-[acyl-carrier protein] + NADP+ in the cytoplasm. 3-oxoacyl-[acyl-carrier-protein] reductase (iso-C6:0), encoded by SVEN_RS05880 or SVEN_RS07770 or SVEN_RS07105 or SVEN_RS04390 or SVEN_RS30945 or SVEN_RS29680 or SVEN_RS08140 or SVEN_RS07770 or SVEN_RS08135 or SVEN_RS07105 or SVEN_RS09815 or SVEN_RS04390 or SVEN_RS14785 or SVEN_RS30945 or SVEN_RS09090 or SVEN_RS10985 or SVEN_RS02390 or SVEN_RS29170 or SVEN_RS26830 or SVEN_RS30320 or SVEN_RS07245 or SVEN_RS29625 or SVEN_RS24335 or SVEN_RS20315 or SVEN_RS04390 or SVEN_RS10985 or SVEN_RS02390 or SVEN_RS30320.
- (R)-3-Hydroxyisohexanoyl-[acyl-carrier protein] → trans-isohex-2-enoyl-[acyl-carrier protein] + H2O in the cytoplasm. 3-hydroxyacyl-[acyl-carrier-protein] dehydratase (iso-C6:0), no gene assigned.
- trans-isohex-2-enoyl-[acyl-carrier protein] + H+ + NADH → NAD+ + Isohexanoyl-ACP (iso-C6:0ACP) in the cytoplasm. enoyl-[acyl-carrier-protein] reductase (NADH) (iso-C6:0), encoded by SVEN_RS07100 or SVEN_RS30705.
- Isohexanoyl-ACP (iso-C6:0ACP) + Malonyl-[acyl-carrier protein] + H+ → CO2 + acyl carrier protein + 3-Oxoisooctanoyl-[acyl-carrier protein] in the cytoplasm. 3-oxoacyl-[acyl-carrier-protein] synthase (iso-C8:0), encoded by SVEN_RS10855 or SVEN_RS30915 or SVEN_RS33660 or SVEN_RS30710 or SVEN_RS10855 or SVEN_RS33655 or SVEN_RS30915 or SVEN_RS29670 or SVEN_RS33660 or SVEN_RS29650 or SVEN_RS30710.
- H+ + 3-Oxoisooctanoyl-[acyl-carrier protein] + NADPH ⇌ NADP+ + (R)-3-Hydroxyisooctanoyl-[acyl-carrier protein] in the cytoplasm. 3-oxoacyl-[acyl-carrier-protein] reductase (iso-C8:0), encoded by SVEN_RS05880 or SVEN_RS07770 or SVEN_RS07105 or SVEN_RS04390 or SVEN_RS30945 or SVEN_RS29680 or SVEN_RS08140 or SVEN_RS07770 or SVEN_RS08135 or SVEN_RS07105 or SVEN_RS09815 or SVEN_RS04390 or SVEN_RS14785 or SVEN_RS30945 or SVEN_RS09090 or SVEN_RS10985 or SVEN_RS02390 or SVEN_RS29170 or SVEN_RS26830 or SVEN_RS30320 or SVEN_RS07245 or SVEN_RS29625 or SVEN_RS24335 or SVEN_RS20315 or SVEN_RS04390 or SVEN_RS10985 or SVEN_RS02390 or SVEN_RS30320.
- (R)-3-Hydroxyisooctanoyl-[acyl-carrier protein] → trans-isooct-2-enoyl-[acyl-carrier protein] + H2O in the cytoplasm. 3-hydroxyacyl-[acyl-carrier-protein] dehydratase (iso-C8:0), no gene assigned.
- NADH + H+ + trans-isooct-2-enoyl-[acyl-carrier protein] → Isooctanoyl-ACP (iso-C8:0ACP) + NAD+ in the cytoplasm. enoyl-[acyl-carrier-protein] reductase (NADH) (iso-C8:0), encoded by SVEN_RS07100 or SVEN_RS30705.
- Malonyl-[acyl-carrier protein] + Isooctanoyl-ACP (iso-C8:0ACP) + H+ → CO2 + 3-Oxoisodecanoyl-[acyl-carrier protein] + acyl carrier protein in the cytoplasm. 3-oxoacyl-[acyl-carrier-protein] synthase (iso-C10:0), encoded by SVEN_RS10855 or SVEN_RS30915 or SVEN_RS33660 or SVEN_RS30710 or SVEN_RS10855 or SVEN_RS33655 or SVEN_RS30915 or SVEN_RS29670 or SVEN_RS33660 or SVEN_RS29650 or SVEN_RS30710.
- H+ + 3-Oxoisodecanoyl-[acyl-carrier protein] + NADPH ⇌ (R)-3-Hydroxyisodecanoyl-[acyl-carrier protein] + NADP+ in the cytoplasm. 3-oxoacyl-[acyl-carrier-protein] reductase (iso-C10:0), encoded by SVEN_RS05880 or SVEN_RS07770 or SVEN_RS07105 or SVEN_RS04390 or SVEN_RS30945 or SVEN_RS29680 or SVEN_RS08140 or SVEN_RS07770 or SVEN_RS08135 or SVEN_RS07105 or SVEN_RS09815 or SVEN_RS04390 or SVEN_RS14785 or SVEN_RS30945 or SVEN_RS09090 or SVEN_RS10985 or SVEN_RS02390 or SVEN_RS29170 or SVEN_RS26830 or SVEN_RS30320 or SVEN_RS07245 or SVEN_RS29625 or SVEN_RS24335 or SVEN_RS20315 or SVEN_RS04390 or SVEN_RS10985 or SVEN_RS02390 or SVEN_RS30320.
- (R)-3-Hydroxyisodecanoyl-[acyl-carrier protein] → H2O + trans-isodec-2-enoyl-[acyl-carrier protein] in the cytoplasm. 3-hydroxyacyl-[acyl-carrier-protein] dehydratase (iso-C10:0), no gene assigned.
- NADH + H+ + trans-isodec-2-enoyl-[acyl-carrier protein] → Isodecanoyl-ACP (iso-C10:0ACP) + NAD+ in the cytoplasm. enoyl-[acyl-carrier-protein] reductase (NADH) (iso-C10:0), encoded by SVEN_RS07100 or SVEN_RS30705.
- Malonyl-[acyl-carrier protein] + Isodecanoyl-ACP (iso-C10:0ACP) + H+ → CO2 + 3-Oxoisododecanoyl-[acyl-carrier protein] + acyl carrier protein in the cytoplasm. 3-oxoacyl-[acyl-carrier-protein] synthase (iso-C12:0), encoded by SVEN_RS10855 or SVEN_RS30915 or SVEN_RS33660 or SVEN_RS30710 or SVEN_RS10855 or SVEN_RS33655 or SVEN_RS30915 or SVEN_RS29670 or SVEN_RS33660 or SVEN_RS29650 or SVEN_RS30710.
- H+ + NADPH + 3-Oxoisododecanoyl-[acyl-carrier protein] ⇌ (R)-3-Hydroxyisododecanoyl-[acyl-carrier protein] + NADP+ in the cytoplasm. 3-oxoacyl-[acyl-carrier-protein] reductase (iso-C12:0), encoded by SVEN_RS05880 or SVEN_RS07770 or SVEN_RS07105 or SVEN_RS04390 or SVEN_RS30945 or SVEN_RS29680 or SVEN_RS08140 or SVEN_RS07770 or SVEN_RS08135 or SVEN_RS07105 or SVEN_RS09815 or SVEN_RS04390 or SVEN_RS14785 or SVEN_RS30945 or SVEN_RS09090 or SVEN_RS10985 or SVEN_RS02390 or SVEN_RS29170 or SVEN_RS26830 or SVEN_RS30320 or SVEN_RS07245 or SVEN_RS29625 or SVEN_RS24335 or SVEN_RS20315 or SVEN_RS04390 or SVEN_RS10985 or SVEN_RS02390 or SVEN_RS30320.
- (R)-3-Hydroxyisododecanoyl-[acyl-carrier protein] → H2O + trans-isododec-2-enoyl-[acyl-carrier protein] in the cytoplasm. 3-hydroxyacyl-[acyl-carrier-protein] dehydratase (iso-C12:0), no gene assigned.
- trans-isododec-2-enoyl-[acyl-carrier protein] + H+ + NADH → Isododecanoyl-ACP (iso-C12:0ACP) + NAD+ in the cytoplasm. enoyl-[acyl-carrier-protein] reductase (NADH) (iso-C12:0), encoded by SVEN_RS07100 or SVEN_RS30705.

Subsystem: Cell Envelope Biosynthesis